Path2Models BMID000000142538: Ascorbate and aldarate metabolism
Organism: Oligotropha carboxidovorans (strain OM4)
1 reaction and 2 genes.
The model assigns no subsystems; reactions are grouped by the KEGG pathway of their KEGG reaction, so a group may be only a fragment of its pathway. Arrows are two-way because the pipeline did not curate directions.

1. UDP-glucose:NAD+ 6-oxidoreductase, EC 1.1.1.22
   H2O + UDP-D-glucose(2-) + 2 NAD(+) <-> 3 H(+) + 2 NADH(2-) + UDP-alpha-D-glucuronate(3-)  (intracellular)
   Genes: OCA4_c05760 or OCA4_c19060